One subsystem of HOT1A3_BlastKOALA_KEGG_gapfill_model_SEED_model (wosnat/HOT1A3-model), a genome-scale metabolic model of an organism or community that the file does not name: 19 reactions and 11 genes.
The model file names no subsystems; reactions are grouped by the subsystem or pathway that their identifiers have in BiGG, VMH, KEGG or MetaCyc, so a group may be only a fragment of its pathway.

reaction | equation | compartment | EC | gene rule | PMID
(S)-3-Hydroxytetradecanoyl-CoA:NAD+ oxidoreductase | NAD + (S)-3-Hydroxytetradecanoyl-CoA ⇌ NADH + H+ + 3-Oxotetradecanoyl-CoA | cytosol_0 | 1.1.1.211, 1.1.1.35 | ACZ81_RS02650 or ACZ81_RS08650 or ACZ81_RS06160 | -
Lauroyl-CoA:acetyl-CoA C-acyltransferase | Acetyl-CoA + Lauroyl-CoA ⇌ CoA + 3-Oxotetradecanoyl-CoA | cytosol_0 | 2.3.1.16 | ACZ81_RS06155 or ACZ81_RS02645 | -
(S)-3-Hydroxyhexadecanoyl-CoA hydro-lyase | (S)-3-Hydroxyhexadecanoyl-CoA ⇌ H2O + (2E)-Hexadecenoyl-CoA | cytosol_0 | 4.2.1.17, 4.2.1.74 | ACZ81_RS02650 or ACZ81_RS12490 or ACZ81_RS06160 or ACZ81_RS14040 | -
(S)-Hydroxyhexanoyl-CoA:NAD+ oxidoreductase | NAD + (S)-Hydroxyhexanoyl-CoA ⇌ NADH + H+ + 3-Oxohexanoyl-CoA | cytosol_0 | 1.1.1.211, 1.1.1.35 | ACZ81_RS06160 or ACZ81_RS02650 or ACZ81_RS08650 | -
butanoyl CoA acetyl CoA C butanoyltransferase | Acetyl-CoA + Butyryl-CoA ⇌ CoA + 3-Oxohexanoyl-CoA | cytosol_0 | 2.3.1.16, 2.3.1.9 | ACZ81_RS02645 or ACZ81_RS06155 or ACZ81_RS08655 or ACZ81_RS08280 | -
(S)-Hydroxyhexanoyl-CoA hydro-lyase | (S)-Hydroxyhexanoyl-CoA ⇌ H2O + (2E)-Hexenoyl-CoA | cytosol_0 | 4.2.1.-, 4.2.1.17, 4.2.1.74 | ACZ81_RS02650 or ACZ81_RS12490 or ACZ81_RS06160 or ACZ81_RS14040 | -
(S)-3-Hydroxyhexadecanoyl-CoA:NAD+ oxidoreductase | NAD + (S)-3-Hydroxyhexadecanoyl-CoA ⇌ NADH + H+ + 3-Oxopalmitoyl-CoA | cytosol_0 | 1.1.1.211, 1.1.1.35 | ACZ81_RS08650 or ACZ81_RS02650 or ACZ81_RS06160 | -
myristoyl-CoA:acetylCoA C-myristoyltransferase | Acetyl-CoA + Myristoyl-CoA ⇌ CoA + 3-Oxopalmitoyl-CoA | cytosol_0 | 2.3.1.155, 2.3.1.16 | ACZ81_RS02645 or ACZ81_RS06155 | -
Hexanoyl-CoA:acetyl-CoA C-acyltransferase | Acetyl-CoA + Hexanoyl-CoA ⇌ CoA + 3-Oxooctanoyl-CoA | cytosol_0 | 2.3.1.16 | ACZ81_RS02645 or ACZ81_RS06155 | -
(S)-Hydroxyoctanoyl-CoA:NAD+ oxidoreductase | NAD + (S)-Hydroxyoctanoyl-CoA ⇌ NADH + H+ + 3-Oxooctanoyl-CoA | cytosol_0 | 1.1.1.211, 1.1.1.35 | ACZ81_RS06160 or ACZ81_RS02650 or ACZ81_RS08650 | -
(S)-Hydroxydecanoyl-CoA hydro-lyase | (S)-Hydroxydecanoyl-CoA ⇌ H2O + (2E)-Decenoyl-CoA | cytosol_0 | 4.2.1.17, 4.2.1.74 | ACZ81_RS06160 or ACZ81_RS14040 or ACZ81_RS02650 or ACZ81_RS12490 | -
(S)-3-Hydroxydodecanoyl-CoA hydro-lyase | (S)-3-Hydroxydodecanoyl-CoA ⇌ H2O + (2E)-Dodecenoyl-CoA | cytosol_0 | 4.2.1.17, 4.2.1.74 | ACZ81_RS02650 or ACZ81_RS12490 or ACZ81_RS14040 or ACZ81_RS06160 | -
(S)-Hydroxydecanoyl-CoA:NAD+ oxidoreductase | NAD + (S)-Hydroxydecanoyl-CoA ⇌ NADH + H+ + 3-Oxodecanoyl-CoA | cytosol_0 | 1.1.1.211, 1.1.1.35 | ACZ81_RS08650 | -
Octanoyl-CoA:acetyl-CoA C-acyltransferase | Acetyl-CoA + Octanoyl-CoA ⇌ CoA + 3-Oxodecanoyl-CoA | cytosol_0 | 2.3.1.16 | ACZ81_RS02645 or ACZ81_RS06155 | -
(S)-Hydroxyoctanoyl-CoA hydro-lyase | (S)-Hydroxyoctanoyl-CoA ⇌ H2O + (2E)-Octenoyl-CoA | cytosol_0 | 4.2.1.17, 4.2.1.74 | ACZ81_RS02650 or ACZ81_RS12490 or ACZ81_RS14040 or ACZ81_RS06160 | -
Decanoyl-CoA:acetyl-CoA C-acyltransferase | Acetyl-CoA + Decanoyl-CoA ⇌ CoA + 3-Oxododecanoyl-CoA | cytosol_0 | 2.3.1.16 | ACZ81_RS02645 or ACZ81_RS06155 | -
(S)-3-Hydroxydodecanoyl-CoA:NAD+ oxidoreductase | NAD + (S)-3-Hydroxydodecanoyl-CoA ⇌ NADH + H+ + 3-Oxododecanoyl-CoA | cytosol_0 | 1.1.1.211, 1.1.1.35 | ACZ81_RS06160 or ACZ81_RS02650 or ACZ81_RS08650 | -
Palmitoyl-CoA hydrolase | H2O + Palmitoyl-CoA → CoA + H+ + Palmitate | cytosol_0 | 3.1.2.2, 3.1.2.22 | ACZ81_RS10170 or ACZ81_RS06835 | -
(S)-3-Hydroxytetradecanoyl-CoA hydro-lyase | (S)-3-Hydroxytetradecanoyl-CoA ⇌ H2O + (2E)-Tetradecenoyl-CoA | cytosol_0 | 4.2.1.17, 4.2.1.74 | ACZ81_RS06160 or ACZ81_RS14040 or ACZ81_RS12490 or ACZ81_RS02650 | -

Subsystem: Fatty acid elongation